One subsystem of Gut microbiome atlas model msp_0275, a genome-scale metabolic model of Prevotella stercorea (metagenomic species pangenome msp_0275): 10 reactions.
The model file names no subsystems; reactions are grouped by the subsystem or pathway that their identifiers have in BiGG, VMH, KEGG or MetaCyc, so a group may be only a fragment of its pathway.

reaction | equation | compartment | EC | gene rule | PMID
acetaldehyde:NAD+ oxidoreductase (CoA-acetylating) | NAD + CoA + Acetaldehyde => NADH + Acetyl-CoA + H+ | cytosol | 1.2.1.10 | - | -
L-Phenylalanine:2-oxoglutarate aminotransferase | 2-Oxoglutarate + L-Phenylalanine <=> L-Glutamate + Phenylpyruvate | cytosol | 2.6.1.1, 2.6.1.1, 2.6.1.9, 2.6.1.5, 2.6.1.57, 2.6.1.58, 2.6.1.9 | - | -
D-Phenylalanine:2-oxoglutarate aminotransferase | 2-Oxoglutarate + D-Phenylalanine <=> Phenylpyruvate + D-Glutamate | cytosol | 2.6.1.21 | - | -
L-Phenylalanine carboxy-lyase | L-Phenylalanine + H+ => CO2 + Phenethylamine | cytosol | 4.1.1.28, 4.1.1.53 | - | -
S-Adenosyl-L-methionine:caffeoyl-CoA 3-O-methyltransferase | S-Adenosyl-L-methionine + Caffeoyl-CoA => S-Adenosyl-homocysteine + H+ + Feruloyl-CoA | cytosol | 2.1.1.104 | - | -
Phenylpropanoate:NAD+ delta2-oxidoreductase | NADH + H+ + (E)-Cinnamate => NAD + Phenylpropanoate | cytosol | 1.3.1.31 | - | -
2-phenylacetamide amidohydrolase | H2O + H+ + 2-Phenylacetamide <=> NH3 + PACT | cytosol | 3.5.1.4 | - | -
Phenylacetate:CoA ligase | ATP + CoA + PACT => PPi + AMP + Phenylacetyl-CoA | cytosol | 6.2.1.30 | - | -
2-hydroxy-6-ketonona-2,4-dienedioic acid hydrolase | H2O + 2-Hydroxy-6-oxonona-2,4-diene-1,9-dioate => Succinate + H+ + Oxopent-4-enoate | cytosol | 3.7.1.- | - | -
2-hydroxy-6-ketononotrienedioate hydrolase | H2O + 2-Hydroxy-6-ketononatrienedioate => H+ + Fumarate + Oxopent-4-enoate | cytosol | 3.7.1.- | - | -

Subsystem: Phenylalanine metabolism